Valine, leucine, and isoleucine metabolism in an organism or community that the file does not name
Subsystem of SRR9220403.asm1 (Gibbons-Lab/2021_microbiome_course_data), a genome-scale metabolic model of an organism or community that the file does not name. It holds 22 reactions and 30 genes.
The model file names no subsystems; reactions are grouped by the subsystem or pathway that their identifiers have in BiGG, VMH, KEGG or MetaCyc, so a group may be only a fragment of its pathway.

1. 3-hydroxyisobutyryl-CoA hydrolase (3HBCOAHL), EC 3.1.2.4
   (S)-3-Hydroxyisobutyryl-CoA + H2O → 3-Hydroxy-2-methylpropanoate + CoA + H+  (cytosol)
   Genes: k141_59_6

2. Dihydroxy-acid dehydratase (2,3-dihydroxy-3-methylbutanoate) (DHAD1), EC 4.2.1.9
   (R)-2,3-Dihydroxy-3-methylbutanoate → 3-Methyl-2-oxobutanoate + H2O  (cytosol)
   Genes: k141_209_7 or k141_667_75

3. 2-isopropylmalate synthase (IPPS), EC 2.3.3.13
   3-Methyl-2-oxobutanoate + Acetyl-CoA + H2O → 3-Carboxy-3-hydroxy-4-methylpentanoate + CoA + H+  (cytosol)
   Genes: k141_878_36

4. 2-isopropylmalate hydratase (IPPMIb), EC 4.2.1.33
   2-Isopropylmaleate + H2O ⇌ 3-Carboxy-3-hydroxy-4-methylpentanoate  (cytosol)
   Genes: k141_878_38 or k141_878_39 or (k141_878_38 and k141_878_39)

5. Valine transaminase (VALTA), EC 2.6.1.42, 2.6.1.6
   2-Oxoglutarate + L-Valine ⇌ 3-Methyl-2-oxobutanoate + L-Glutamate  (cytosol)
   Genes: k141_209_6 or k141_682_48

6. Valine-pyruvate aminotransferase (VPAMTr), EC 2.6.1.66
   3-Methyl-2-oxobutanoate + L-Alanine ⇌ Pyruvate + L-Valine  (cytosol)
   Genes: k141_42_33

7. 2-aceto-2-hydroxybutanoate synthase (ACHBS), EC 2.2.1.6
   2-Oxobutanoate + H+ + Pyruvate → (S)-2-Aceto-2-hydroxybutanoate + CO2  (cytosol)
   Genes: k141_209_4 or k141_672_13 or k141_878_33 or k141_878_34 or (k141_209_4 and k141_209_5) or (k141_209_4 and k141_878_33) or (k141_431_28 and k141_431_29) or (k141_604_5 and k141_878_33) or (k141_672_13 and k141_878_33) or (k141_878_33 and k141_878_34)

8. Ketol-acid reductoisomerase (2-Acetolactate) (KARA2), EC 1.1.1.86
   (S)-2-Aceto-2-hydroxybutanoate + H+ + NADPH ⇌ (R)-2,3-Dihydroxy-3-methylpentanoate + NADP+  (cytosol)
   Genes: k141_209_10

9. Dihydroxy-acid dehydratase (2,3-dihydroxy-3-methylpentanoate) (DHAD2), EC 4.2.1.9
   (R)-2,3-Dihydroxy-3-methylpentanoate → (S)-3-Methyl-2-oxopentanoate + H2O  (cytosol)
   Genes: k141_209_7 or k141_667_75

10. Isoleucine transaminase (ILETA), EC 2.6.1.42
   2-Oxoglutarate + L-Isoleucine ⇌ (S)-3-Methyl-2-oxopentanoate + L-Glutamate  (cytosol)
   Genes: k141_209_6 or k141_682_48

11. Leucine transaminase (LEUTA), EC 2.6.1.42, 2.6.1.6, 2.6.1.67
   2-Oxoglutarate + L-Leucine ⇌ 4-Methyl-2-oxopentanoate + L-Glutamate  (cytosol)
   Genes: k141_209_6 or k141_682_48

12. Leucine transaminase (irreversible) (LEUTAi), EC 2.6.1.42, 2.6.1.6, 2.6.1.67
   4-Methyl-2-oxopentanoate + L-Glutamate → 2-Oxoglutarate + L-Leucine  (cytosol)
   Genes: k141_209_6 or k141_266_19

13. Acetolactate synthase (ACLS), EC 2.2.1.6
   H+ + 2 Pyruvate → (S)-2-Acetolactate + CO2  (cytosol)
   Genes: k141_209_4 or k141_209_8 or k141_672_13 or k141_878_33 or k141_878_34 or (k141_209_4 and k141_209_5) or (k141_209_4 and k141_878_33) or (k141_431_28 and k141_431_29) or (k141_604_5 and k141_878_33) or (k141_878_33 and k141_878_34)

14. Ketol-acid reductoisomerase (2,3-dihydroxy-3-methylbutanoate) (KARA1), EC 1.1.1.383, 1.1.1.86
   (R)-2,3-Dihydroxy-3-methylbutanoate + NADP+ ⇌ (S)-2-Acetolactate + H+ + NADPH  (cytosol)
   Genes: k141_209_10

15. IBHH
   2 methylbutyraldehyde + NADH ⇌ H+ + Isobutanol + NAD+  (cytosol)
   Genes: k141_42_11 or k141_435_48

16. 3-isopropylmalate dehydrogenase (IPMD), EC 1.1.1.85
   3-Carboxy-2-hydroxy-4-methylpentanoate + NAD+ → 3-Carboxy-4-methyl-2-oxopentanoate + H+ + NADH  (cytosol)
   Genes: k141_103_108 or k141_682_5 or k141_878_37

17. 2-Oxo-4-methyl-3-carboxypentanoate decarboxylation (OMCDC), EC 1.1.1.85
   3-Carboxy-4-methyl-2-oxopentanoate + H+ → 4-Methyl-2-oxopentanoate + CO2  (cytosol)
   Genes: k141_682_5 or k141_878_37 (can also be spontaneous)

18. 3-isopropylmalate dehydratase (IPPMIa), EC 4.2.1.33
   3-Carboxy-2-hydroxy-4-methylpentanoate ⇌ 2-Isopropylmaleate + H2O  (cytosol)
   Genes: k141_878_38 or k141_878_39 or (k141_878_38 and k141_878_39)

19. Isovaleryl CoA synthetase (IVCS)
   3-Methylbutanoic acid + ATP + CoA → AMP + Isovaleryl-CoA + Diphosphate  (cytosol)
   Genes: k141_103_7

20. Methylmalonate semialdehyde dehydrogenase (MMSAD1), EC 1.2.1.27
   2-Methyl-3-oxopropanoate + CoA + NAD+ → CO2 + NADH + Propanoyl-CoA  (cytosol)
   Genes: k141_826_43

21. L-threonine deaminase (THRD_L), EC 4.3.1.19
   L-Threonine → 2-Oxobutanoate + Ammonium  (cytosol)
   Genes: k141_103_122 or k141_209_8 or k141_680_22 or k141_822_79 or k141_878_33 or k141_878_34

22. Isoleucine biosynthesi step i (ilvg)
   2-Oxobutanoate + Hydroxy ethyl Thiamin diphosphate → (S)-2-Aceto-2-hydroxybutanoate + Thiamine diphosphate  (cytosol)
   Genes: (k141_209_4 and k141_209_5) or (k141_431_28 and k141_431_29) or (k141_878_33 and k141_878_34)